A KEGG organism pathway
Organism: Haliaeetus albicilla (white-tailed eagle) (Eukaryotes > Animals > Birds > Accipitriformes) (part 3 of 10)
Genes are placed on KEGG's reference pathway by orthology. The organism may not use every step.

[Reaction sequence 31]
Alternative to steps 4-5: N-Formimino-L-glutamate <=> L-Glutamate. 5-Formiminotetrahydrofolate + L-Glutamate <=> Tetrahydrofolate + N-Formimino-L-glutamate (R02287, EC 2.1.2.5). Catalysed by glutamate formiminotransferase / formiminotetrahydrofolate cyclodeaminase: FTCD (104315254).

[Reaction sequence 32]
(1) N-Acylsphingosine <=> Galactosylceramide. UDP-alpha-D-galactose + N-Acylsphingosine <=> UDP + Galactosylceramide (R01500, EC 2.4.1.47). Catalysed by ceramide galactosyltransferase: 104315039.
(2) Galactosylceramide <=> Sulfatide. 3'-Phosphoadenylyl sulfate + Galactosylceramide <=> Adenosine 3',5'-bisphosphate + Sulfatide (R04017, EC 2.8.2.11). Catalysed by galactosylceramide sulfotransferase: GAL3ST1 (104318699).
(3) New starting compound: 1-Alkyl-2-acylglycerol <=> Galactosyl-1-alkyl-2-acylglycerol. 1-Alkyl-2-acylglycerol + UDP-alpha-D-galactose <=> Galactosyl-1-alkyl-2-acylglycerol + UDP (R10804, EC 2.4.1.47). Catalysed by ceramide galactosyltransferase: 104315039.
(4) Galactosyl-1-alkyl-2-acylglycerol <=> Seminolipid. 3'-Phosphoadenylyl sulfate + Galactosyl-1-alkyl-2-acylglycerol <=> Adenosine 3',5'-bisphosphate + Seminolipid (R10805, EC 2.8.2.11). Catalysed by galactosylceramide sulfotransferase: GAL3ST1.

[Reaction sequence 33]
(1) Acetyl-CoA <=> Malonyl-CoA. ATP + Acetyl-CoA + HCO3- <=> ADP + Orthophosphate + Malonyl-CoA (R00742, EC 6.4.1.2). Catalysed by acetyl-CoA carboxylase / biotin carboxylase 2: ACACB (104313361); acetyl-CoA carboxylase / biotin carboxylase 1: ACACA (104321480).
(2) Malonyl-CoA <=> Malonyl-[acyl-carrier protein]. Malonyl-CoA + Acyl-carrier protein <=> CoA + Malonyl-[acyl-carrier protein] (R01626, EC 2.3.1.39, 2.3.1.85). Catalysed by [acyl-carrier-protein] S-malonyltransferase: MCAT (104320940); fatty acid synthase, animal type: FASN.
(3) From the substrate of step 1: Acetyl-CoA <=> Acetyl-[acyl-carrier protein]. Acetyl-CoA + Acyl-carrier protein <=> CoA + Acetyl-[acyl-carrier protein] (R01624, EC 2.3.1.85). Catalysed by fatty acid synthase, animal type: FASN.
(4) Acetyl-[acyl-carrier protein] + Malonyl-[acyl-carrier protein] <=> Acetoacetyl-[acp]. Reaction R04355 (FASN, OXSM), as in step 1 of reaction sequence 1.

[Reaction sequence 34]
(1) sn-Glycerol 3-phosphate <=> 1-Acyl-sn-glycerol 3-phosphate. sn-Glycerol 3-phosphate + Acyl-CoA <=> 1-Acyl-sn-glycerol 3-phosphate + CoA (R00851, EC 2.3.1.15). Catalysed by glycerol-3-phosphate O-acyltransferase 1/2: GPAM (104318987); glycerol-3-phosphate O-acyltransferase 3/4: AGPAT9 (104310965), GPAT4 (104311366), 104324239.
(2) 1-Acyl-sn-glycerol 3-phosphate <=> Phosphatidate. Phosphatidate + CoA <=> 1-Acyl-sn-glycerol 3-phosphate + Acyl-CoA (R02241, EC 2.3.1.51). Catalysed by lysophosphatidate acyltransferase: 104313343, 104314375, AGPAT2 (104316997); lysocardiolipin and lysophospholipid acyltransferase: LCLAT1 (104314767); lysophospholipid acyltransferase 1/2: MBOAT2 (104311091), MBOAT1 (104320485); lysophosphatidic acid acyltransferase / lysophosphatidylinositol acyltransferase: AGPAT4 (104316805), AGPAT3 (104317346).
(3) Phosphatidate <=> 1,2-Diacyl-sn-glycerol. Phosphatidate + H2O <=> 1,2-Diacyl-sn-glycerol + Orthophosphate (R02239, EC 3.1.3.4). Catalysed by phospholipid phosphatase: 104312435, PLPP3 (104315779), PLPP1 (104323119), PLPP2 (104325604); phosphatidate phosphatase LPIN: LPIN2 (104311171), LPIN1 (104315061), LPIN3 (104322010).
(4) 1,2-Diacyl-sn-glycerol <=> Triacylglycerol. Triacylglycerol + CoA <=> 1,2-Diacyl-sn-glycerol + Acyl-CoA (R02251, EC 2.3.1.20). Catalysed by diacylglycerol O-acyltransferase 2: DGAT2 (104311450).

[Reaction sequence 35]
(1) D-Fructose 6-phosphate <=> D-Glucosamine 6-phosphate. L-Glutamine + D-Fructose 6-phosphate <=> L-Glutamate + D-Glucosamine 6-phosphate (R00768, EC 2.6.1.16). Catalysed by glutamine---fructose-6-phosphate transaminase (isomerizing): GFPT1 (104316622), GFPT2 (104318981).
(2) D-Glucosamine 6-phosphate <=> N-Acetyl-D-glucosamine 6-phosphate. Acetyl-CoA + D-Glucosamine 6-phosphate <=> CoA + N-Acetyl-D-glucosamine 6-phosphate (R02058, EC 2.3.1.4). Catalysed by glucosamine-phosphate N-acetyltransferase: GNPNAT1 (104313823).
(3) N-Acetyl-D-glucosamine 6-phosphate <=> N-Acetyl-alpha-D-glucosamine 1-phosphate (R08193, EC 5.4.2.3). Catalysed by phosphoacetylglucosamine mutase: PGM3 (104317050).
(4) N-Acetyl-alpha-D-glucosamine 1-phosphate <=> UDP-N-acetyl-alpha-D-glucosamine. UTP + N-Acetyl-alpha-D-glucosamine 1-phosphate <=> Diphosphate + UDP-N-acetyl-alpha-D-glucosamine (R00416, EC 2.7.7.23). Catalysed by UDP-N-acetylglucosamine/UDP-N-acetylgalactosamine diphosphorylase: UAP1L1 (104319229).

[Reaction sequence 36]
(1) L-Glutamate <=> 4-Aminobutanoate. L-Glutamate <=> 4-Aminobutanoate + CO2 (R00261, EC 4.1.1.15). Catalysed by glutamate decarboxylase: GAD1 (104318925), GAD2 (104325007).
(2) 4-Aminobutanoate <=> Succinate semialdehyde. 4-Aminobutanoate + 2-Oxoglutarate <=> Succinate semialdehyde + L-Glutamate (R01648, EC 2.6.1.19). Catalysed by 4-aminobutyrate aminotransferase / (S)-3-amino-2-methylpropionate transaminase: ABAT (104311245).
(3) Succinate semialdehyde <=> Succinate. Succinate semialdehyde + NAD+ + H2O <=> Succinate + NADH + H+ (R00713, EC 1.2.1.24). Catalysed by succinate-semialdehyde dehydrogenase: ALDH5A1 (104318702).

[Reaction sequence 37]
(1) 1D-myo-Inositol 1,3,4-trisphosphate <=> 1D-myo-Inositol 1,3,4,6-tetrakisphosphate. ATP + 1D-myo-Inositol 1,3,4-trisphosphate <=> ADP + 1D-myo-Inositol 1,3,4,6-tetrakisphosphate (R03429, EC 2.7.1.159). Catalysed by inositol-1,3,4-trisphosphate 5/6-kinase / inositol-tetrakisphosphate 1-kinase: ITPK1 (104322798).
(2) 1D-myo-Inositol 1,3,4,6-tetrakisphosphate <=> 1D-myo-Inositol 1,3,4,5,6-pentakisphosphate. ATP + 1D-myo-Inositol 1,3,4,6-tetrakisphosphate <=> ADP + 1D-myo-Inositol 1,3,4,5,6-pentakisphosphate (R03478, EC 2.7.1.140). Catalysed by inositol-polyphosphate multikinase: IPMK (104322786).
(3) 1D-myo-Inositol 1,3,4,5,6-pentakisphosphate <=> Phytic acid. Phytic acid + ADP <=> 1D-myo-Inositol 1,3,4,5,6-pentakisphosphate + ATP (R05202, EC 2.7.1.158). Catalysed by inositol-pentakisphosphate 2-kinase: IPPK (104319452).

[Reaction sequence 38]
(1) (Gal)2 (GlcA)1 (Xyl)1 (Ser)1 <=> (Gal)2 (GalNAc)1 (GlcA)1 (Xyl)1 (Ser)1. UDP-N-acetyl-D-galactosamine + G00157 <=> UDP + G00158 (R05929, EC 2.4.1.174). Catalysed by chondroitin sulfate N-acetylgalactosaminyltransferase 1/2: CSGALNACT2 (104318545), CSGALNACT1 (104325280).
(2) (Gal)2 (GalNAc)1 (GlcA)1 (Xyl)1 (Ser)1 <=> (Gal)2 (GalNAc)1 (GlcA)2 (Xyl)1 (Ser)1. UDP-D-glucuronate + G00158 <=> UDP + G00159 (R05931, EC 2.4.1.226). Catalysed by chondroitin polymerizing factor 2: CHPF2 (104325962); chondroitin sulfate synthase: CHSY1 (104323356), CHSY3 (104324718).
(3) (Gal)2 (GalNAc)1 (GlcA)2 (Xyl)1 (Ser)1 <=> (Gal)2 (GalNAc)2 (GlcA)2 (Xyl)1 (Ser)1. UDP-N-acetyl-D-galactosamine + G00159 <=> UDP + G00160 (R05932, EC 2.4.1.175). Catalysed by chondroitin sulfate synthase: CHSY1, CHSY3.

[Reaction sequence 39]
(1) L-Glutamate <=> L-Glutamyl 5-phosphate. ATP + L-Glutamate <=> ADP + L-Glutamyl 5-phosphate (R00239, EC 2.7.2.11). Catalysed by delta-1-pyrroline-5-carboxylate synthetase: ALDH18A1 (104322754).
(2) L-Glutamyl 5-phosphate <=> L-Glutamate 5-semialdehyde. L-Glutamate 5-semialdehyde + Orthophosphate + NADP+ <=> L-Glutamyl 5-phosphate + NADPH + H+ (R03313, EC 1.2.1.41). Catalysed by delta-1-pyrroline-5-carboxylate synthetase: ALDH18A1.
(3) L-Glutamate 5-semialdehyde <=> (S)-1-Pyrroline-5-carboxylate. L-Glutamate 5-semialdehyde <=> (S)-1-Pyrroline-5-carboxylate + H2O (R03314). Non-enzymatic.
(4) (S)-1-Pyrroline-5-carboxylate <=> L-Proline. L-Proline + NADP+ <=> (S)-1-Pyrroline-5-carboxylate + NADPH + H+ (R01251, EC 1.5.1.2). Catalysed by pyrroline-5-carboxylate reductase: PYCR1 (104311848), PYCR3 (104315203).

[Reaction sequence 40]
(1) Triacylglycerol <=> 1,2-Diacyl-sn-glycerol. Triacylglycerol + H2O <=> 1,2-Diacyl-sn-glycerol + Fatty acid (R02250, EC 3.1.1.3). Catalysed by bile salt-stimulated lipase: CEL (104318747); pancreatic triacylglycerol lipase: 104323248; pancreatic lipase-related protein 3: 104323249, 104323250; patatin-like phospholipase domain-containing protein 2: PNPLA2 (104315696), 104321468; hepatic triacylglycerol lipase: LIPC (104317140); endothelial lipase: LIPG (104319814).
(2) 1,2-Diacyl-sn-glycerol <=> 1-Acylglycerol. 1,2-Diacyl-sn-glycerol + H2O <=> 1-Acylglycerol + Fatty acid (R02687, EC 3.1.1.3). Catalysed by bile salt-stimulated lipase: CEL; pancreatic triacylglycerol lipase: 104323248; pancreatic lipase-related protein 3: 104323249, 104323250; patatin-like phospholipase domain-containing protein 2: PNPLA2, 104321468; hepatic triacylglycerol lipase: LIPC; endothelial lipase: LIPG.
(3) 1-Acylglycerol <=> Glycerol. 1-Acylglycerol + H2O <=> Glycerol + Fatty acid (R01351, EC 3.1.1.23). Catalysed by acylglycerol lipase: MGLL (104322503).

[Reaction sequence 41]
(1) alpha-D-Glucose <=> alpha-D-Glucose 6-phosphate. Reaction R01786 (HK1, HKDC1, HK2), as in step 1 of reaction sequence 5.
(2) alpha-D-Glucose 6-phosphate <=> D-Glucose 1-phosphate. D-Glucose 1-phosphate <=> alpha-D-Glucose 6-phosphate (R00959, EC 5.4.2.2). Catalysed by phosphoglucomutase: PGM1 (104320158); phosphoglucomutase / phosphopentomutase: PGM2 (104321029).
(3) D-Glucose 1-phosphate <=> UDP-glucose. UTP + D-Glucose 1-phosphate <=> Diphosphate + UDP-glucose (R00289, EC 2.7.7.9). Catalysed by UTP--glucose-1-phosphate uridylyltransferase: UGP2 (104314526).

[Reaction sequence 42]
(1) Choline <=> Betaine aldehyde. Choline + Acceptor <=> Betaine aldehyde + Reduced acceptor (R01025, EC 1.1.99.1). Catalysed by choline dehydrogenase: CHDH (104317326).
(2) Betaine aldehyde <=> Betaine. Betaine aldehyde + NAD+ + H2O <=> Betaine + NADH + 2 H+ (R02565, EC 1.2.1.8). Catalysed by aldehyde dehydrogenase family 7 member A1: ALDH7A1 (104317702). Alternatively: Betaine aldehyde + NADP+ + H2O <=> Betaine + NADPH + 2 H+ (R02566, EC 1.2.1.8). Catalysed by aldehyde dehydrogenase family 7 member A1: ALDH7A1.

[Reaction sequence 43]
(1) Choline <=> Choline phosphate. ATP + Choline <=> ADP + Choline phosphate (R01021, EC 2.7.1.32). Catalysed by choline/ethanolamine kinase: CHKA (104310976).
(2) Choline phosphate <=> CDP-choline. CTP + Choline phosphate <=> Diphosphate + CDP-choline (R01890, EC 2.7.7.15). Catalysed by choline-phosphate cytidylyltransferase: PCYT1B (104315421), PCYT1A (104323288).
(3) CDP-choline <=> Phosphatidylcholine. CDP-choline + 1,2-Diacyl-sn-glycerol <=> CMP + Phosphatidylcholine (R01321, EC 2.7.8.2). Catalysed by diacylglycerol cholinephosphotransferase: CHPT1 (104313359); choline/ethanolamine phosphotransferase: CEPT1 (104319010).

[Reaction sequence 44]
(1) Phosphatidylethanolamine <=> Phosphatidyl-N-methylethanolamine. S-Adenosyl-L-methionine + Phosphatidylethanolamine <=> S-Adenosyl-L-homocysteine + Phosphatidyl-N-methylethanolamine (R02056, EC 2.1.1.17). Catalysed by phosphatidylethanolamine/phosphatidyl-N-methylethanolamine N-methyltransferase: PEMT (104318789).
(2) Phosphatidyl-N-methylethanolamine <=> Phosphatidyl-N-dimethylethanolamine. S-Adenosyl-L-methionine + Phosphatidyl-N-methylethanolamine <=> S-Adenosyl-L-homocysteine + Phosphatidyl-N-dimethylethanolamine (R03424, EC 2.1.1.71). Catalysed by phosphatidylethanolamine/phosphatidyl-N-methylethanolamine N-methyltransferase: PEMT.
(3) Phosphatidyl-N-dimethylethanolamine <=> Phosphatidylcholine. S-Adenosyl-L-methionine + Phosphatidyl-N-dimethylethanolamine <=> S-Adenosyl-L-homocysteine + Phosphatidylcholine (R01320, EC 2.1.1.71). Catalysed by phosphatidylethanolamine/phosphatidyl-N-methylethanolamine N-methyltransferase: PEMT.

[Reaction sequence 45]
(1) Ethanolamine <=> Ethanolamine phosphate. ATP + Ethanolamine <=> ADP + Ethanolamine phosphate (R01468, EC 2.7.1.82). Catalysed by ethanolamine kinase: ETNK1 (104314135); choline/ethanolamine kinase: CHKA.
(2) Ethanolamine phosphate <=> CDP-ethanolamine. CTP + Ethanolamine phosphate <=> Diphosphate + CDP-ethanolamine (R02038, EC 2.7.7.14). Catalysed by ethanolamine-phosphate cytidylyltransferase: PCYT2 (104323876).
(3) CDP-ethanolamine <=> Phosphatidylethanolamine. CDP-ethanolamine + 1,2-Diacyl-sn-glycerol <=> CMP + Phosphatidylethanolamine (R02057, EC 2.7.8.1). Catalysed by ethanolaminephosphotransferase: 104310551, SELENOI (104324520); choline/ethanolamine phosphotransferase: CEPT1.

[Reaction sequence 46 (genes listed for only part of it)]
(1) D-Glucose 1-phosphate <=> UDP-glucose. Reaction R00289 (UGP2), as in step 3 of reaction sequence 41.
(2) UDP-glucose <=> Amylose. UDP-glucose + Amylose <=> UDP + Amylose (R00292, EC 2.4.1.11). Catalysed by glycogen synthase: GYS2 (104322844); glycogenin: GYG2 (104311895), GYG1 (104323186).
(3) From the substrate of step 1: D-Glucose 1-phosphate <=> ADP-glucose. Reaction R00948. No gene is listed for this step.
(4) ADP-glucose <=> Amylose. Reaction R02421. No gene is listed for this step.
(5) Amylose <=> Starch (R02110, EC 2.4.1.18). Catalysed by 1,4-alpha-glucan branching enzyme: GBE1 (104324527).

[Reaction sequence 47]
(1) D-Mannose <=> D-Mannose 6-phosphate. ATP + D-Mannose <=> ADP + D-Mannose 6-phosphate (R01326, EC 2.7.1.1). Catalysed by hexokinase: HK1, HKDC1, HK2.
(2) D-Mannose 6-phosphate <=> D-Mannose 1-phosphate (R01818, EC 5.4.2.8). Catalysed by phosphomannomutase: PMM2 (104323223).
(3) D-Mannose 1-phosphate <=> GDP-mannose. GTP + D-Mannose 1-phosphate <=> Diphosphate + GDP-mannose (R00885, EC 2.7.7.13). Catalysed by mannose-1-phosphate guanylyltransferase: GMPPA (104325325).

[Reaction sequence 48]
(1) L-Arginine <=> L-Ornithine. L-Arginine + H2O <=> L-Ornithine + Urea (R00551, EC 3.5.3.1). Catalysed by arginase: ARG2 (104310831).
(2) L-Ornithine <=> Putrescine. L-Ornithine <=> Putrescine + CO2 (R00670, EC 4.1.1.17). Catalysed by ornithine decarboxylase: ODC1 (104322044).

[Reaction sequence 49 (genes listed for only part of it)]
(1) Putrescine <=> N-Acetylputrescine. Reaction R01156. No gene is listed for this step.
(2) N-Acetylputrescine <=> N4-Acetylaminobutanal. N-Acetylputrescine + H2O + Oxygen <=> N4-Acetylaminobutanal + Ammonia + Hydrogen peroxide (R04025, EC 1.4.3.4). Catalysed by monoamine oxidase: MAOA (104325112), 104325113.
(3) N4-Acetylaminobutanal <=> 4-Acetamidobutanoate. N4-Acetylaminobutanal + NAD+ + H2O <=> 4-Acetamidobutanoate + NADH + H+ (R05050, EC 1.2.1.3). Catalysed by aldehyde dehydrogenase (NAD+): ALDH2 (104317070); aldehyde dehydrogenase family 9 member A1: ALDH9A1 (104316564); aldehyde dehydrogenase family 7 member A1: ALDH7A1.
(4) 4-Acetamidobutanoate <=> 4-Aminobutanoate. Reaction R01987. No gene is listed for this step.

[Reaction sequence 50]
(1) N-Acylsphingosine <=> Glucosylceramide. UDP-glucose + N-Acylsphingosine <=> UDP + Glucosylceramide (R01497, EC 2.4.1.80). Catalysed by ceramide glucosyltransferase: UGCG (104325020).
(2) Glucosylceramide <=> Lactosylceramide. Glucosylceramide + UDP-alpha-D-galactose <=> Lactosylceramide + UDP (R03354, EC 2.4.1.274). Catalysed by beta-1,4-galactosyltransferase 5: B4GALT5 (104323741).

[Reaction sequence 51]
(1) L-Glutamate <=> gamma-L-Glutamyl-L-cysteine. ATP + L-Glutamate + L-Cysteine <=> ADP + Orthophosphate + gamma-L-Glutamyl-L-cysteine (R00894, EC 6.3.2.2). Catalysed by glutamate---cysteine ligase catalytic subunit: GCLC (104319619); glutamate---cysteine ligase regulatory subunit: GCLM (104311907).
(2) gamma-L-Glutamyl-L-cysteine <=> Glutathione. ATP + gamma-L-Glutamyl-L-cysteine + Glycine <=> ADP + Orthophosphate + Glutathione (R00497, EC 6.3.2.3). Catalysed by glutathione synthase: GSS (104314940).

[Reaction sequence 52]
(1) Lactosylceramide <=> Globotriaosylceramide. UDP-D-galactose + Lactosylceramide <=> UDP + Globotriaosylceramide (R05960, EC 2.4.1.228). Catalysed by lactosylceramide 4-alpha-galactosyltransferase: 104316335, 104316336.
(2) Globotriaosylceramide <=> Globoside. UDP-N-acetyl-D-galactosamine + Globotriaosylceramide <=> UDP + Globoside (R05962, EC 2.4.1.79). Catalysed by galactosylgalactosylglucosylceramide beta-D-acetylgalactosaminyltransferase: B3GALNT1 (104314644).

[Reaction sequence 53 (genes listed for only part of it)]
(1) Lactosylceramide <=> GM3. CMP-N-acetylneuraminate + Lactosylceramide <=> CMP + GM3 (R05937, EC 2.4.3.9). Catalysed by lactosylceramide alpha-2,3-sialyltransferase (sialyltransferase 9): ST3GAL5 (104319112).
(2) GM3 <=> GD3. Reaction R05940. No gene is listed for this step.
(3) GD3 <=> GT3. CMP-N-acetylneuraminate + GD3 <=> CMP + GT3 (R05947, EC 2.4.3.8). Catalysed by alpha-N-acetyl-neuraminate alpha-2,8-sialyltransferase (sialyltransferase 8E): ST8SIA5 (104321336).

[Reaction sequence 54]
(1) Lactosylceramide <=> Lc3Cer. UDP-N-acetyl-D-glucosamine + Lactosylceramide <=> UDP + Lc3Cer (R05971, EC 2.4.1.206). Catalysed by beta-1,3-N-acetylglucosaminyltransferase 5: B3GNT5 (104318584).
(2) Lc3Cer <=> Lc4Cer. UDP-D-galactose + Lc3Cer <=> UDP + Lc4Cer (R06006, EC 2.4.1.86). Catalysed by beta-1,3-galactosyltransferase 5: B3GALT5 (104322050); beta-1,3-galactosyltransferase 1: B3GALT1 (104314515); beta-1,3-galactosyltransferase 2: 104314769, B3GALT2 (104324712).

[Reaction sequence 55]
(1) Starch <=> D-Glucose 1-phosphate. Starch + Orthophosphate <=> Amylose + D-Glucose 1-phosphate (R02111, EC 2.4.1.1). Catalysed by glycogen phosphorylase: 104321314; glycogen debranching enzyme: AGL (104315418).
(2) D-Glucose 1-phosphate <=> D-Glucose 6-phosphate (R08639, EC 5.4.2.2). Catalysed by phosphoglucomutase: PGM1.

[Reaction sequence 56 (genes listed for only part of it)]
(1) Cholesterol <=> 7alpha-Hydroxycholesterol. Cholesterol + Oxygen + [Reduced NADPH---hemoprotein reductase] <=> 7alpha-Hydroxycholesterol + [Oxidized NADPH---hemoprotein reductase] + H2O (R01463, EC 1.14.14.23). Catalysed by cholesterol 7alpha-monooxygenase: CYP7A1 (104325141).
(2) 7alpha-Hydroxycholesterol <=> 7alpha-Hydroxycholest-4-en-3-one. 7alpha-Hydroxycholesterol + NAD+ <=> 7alpha-Hydroxycholest-4-en-3-one + NADH + H+ (R04263, EC 1.1.1.181). Catalysed by cholest-5-ene-3beta,7alpha-diol 3beta-dehydrogenase: 104319973.
(3) 7alpha-Hydroxycholest-4-en-3-one <=> 4-Cholesten-7alpha,12alpha-diol-3-one. 7alpha-Hydroxycholest-4-en-3-one + [Reduced NADPH---hemoprotein reductase] + Oxygen <=> 4-Cholesten-7alpha,12alpha-diol-3-one + [Oxidized NADPH---hemoprotein reductase] + H2O (R04826, EC 1.14.14.139). Catalysed by sterol 12-alpha-hydroxylase: CYP8B1 (104325797).
(4) 4-Cholesten-7alpha,12alpha-diol-3-one <=> 7alpha,12alpha-Dihydroxy-5beta-cholestan-3-one. 7alpha,12alpha-Dihydroxy-5beta-cholestan-3-one + NADP+ <=> 4-Cholesten-7alpha,12alpha-diol-3-one + NADPH + H+ (R04823, EC 1.3.1.3). Catalysed by 3-oxo-5-beta-steroid 4-dehydrogenase: AKR1D1 (104315756).
(5) 7alpha,12alpha-Dihydroxy-5beta-cholestan-3-one <=> 3alpha,7alpha,12alpha-Trihydroxy-5beta-cholestane. Reaction R04824 or R04825. No gene is listed for this step.
(6) 3alpha,7alpha,12alpha-Trihydroxy-5beta-cholestane <=> 3alpha,7alpha,12alpha,26-Tetrahydroxy-5beta-cholestane. Reaction R04807. No gene is listed for this step.
(7) 3alpha,7alpha,12alpha,26-Tetrahydroxy-5beta-cholestane <=> 3alpha,7alpha,12alpha-Trihydroxy-5beta-cholestan-26-al. Reaction R08759. No gene is listed for this step.
(8) 3alpha,7alpha,12alpha-Trihydroxy-5beta-cholestan-26-al <=> 3alpha,7alpha,12alpha-Trihydroxy-5beta-cholestanoate. Reaction R08761. No gene is listed for this step.
(9) 3alpha,7alpha,12alpha-Trihydroxy-5beta-cholestanoate <=> (25R)-3alpha,7alpha,12alpha-Trihydroxy-5beta-cholestan-26-oyl-CoA. Reaction R08733. No gene is listed for this step.
(10) (25R)-3alpha,7alpha,12alpha-Trihydroxy-5beta-cholestan-26-oyl-CoA <=> (25S)-3alpha,7alpha,12alpha-Trihydroxy-5beta-cholestan-26-oyl-CoA (R08734, EC 5.1.99.4). Catalysed by alpha-methylacyl-CoA racemase: AMACR (104313720).
(11) (25S)-3alpha,7alpha,12alpha-Trihydroxy-5beta-cholestan-26-oyl-CoA <=> (24E)-3alpha,7alpha,12alpha-Trihydroxy-5beta-cholest-24-enoyl-CoA. Reaction R08735 (ACOX2), as in step 1 of reaction sequence 11.
(12) (24E)-3alpha,7alpha,12alpha-Trihydroxy-5beta-cholest-24-enoyl-CoA <=> (24R,25R)-3alpha,7alpha,12alpha,24-Tetrahydroxy-5beta-cholestanoyl-CoA. Reaction R04813 (HSD17B4), as in step 2 of reaction sequence 11.
(13) (24R,25R)-3alpha,7alpha,12alpha,24-Tetrahydroxy-5beta-cholestanoyl-CoA <=> 3alpha,7alpha,12alpha-Trihydroxy-5beta-24-oxocholestanoyl-CoA. Reaction R04812 (HSD17B4), as in step 3 of reaction sequence 11.
(14) 3alpha,7alpha,12alpha-Trihydroxy-5beta-24-oxocholestanoyl-CoA <=> Choloyl-CoA. Reaction R03719 (SCP2), as in step 4 of reaction sequence 11.
(15) Choloyl-CoA <=> Cholic acid. Reaction R07296. No gene is listed for this step.
(16) From the product of step 2: 7alpha-Hydroxycholest-4-en-3-one <=> 7alpha-Hydroxy-5beta-cholestan-3-one. 7alpha-Hydroxy-5beta-cholestan-3-one + NADP+ <=> 7alpha-Hydroxycholest-4-en-3-one + NADPH + H+ (R04817, EC 1.3.1.3). Catalysed by 3-oxo-5-beta-steroid 4-dehydrogenase: AKR1D1.
(17) 7alpha-Hydroxy-5beta-cholestan-3-one <=> 3alpha,7alpha-Dihydroxy-5beta-cholestane. Reaction R04818 or R04819. No gene is listed for this step.
(18) 3alpha,7alpha-Dihydroxy-5beta-cholestane <=> 3alpha,7alpha,26-Trihydroxy-5beta-cholestane. Reaction R04806. No gene is listed for this step.
(19) 3alpha,7alpha,26-Trihydroxy-5beta-cholestane <=> 3alpha,7alpha-Dihydroxy-5beta-cholestan-26-al. Reaction R08758. No gene is listed for this step.
(20) 3alpha,7alpha-Dihydroxy-5beta-cholestan-26-al <=> 3alpha,7alpha-Dihydroxy-5beta-cholestanate. Reaction R08760. No gene is listed for this step.
(21) 3alpha,7alpha-Dihydroxy-5beta-cholestanate <=> (25R)-3alpha,7alpha-Dihydroxy-5beta-cholestanoyl-CoA. Reaction R08738. No gene is listed for this step.
(22) (25R)-3alpha,7alpha-Dihydroxy-5beta-cholestanoyl-CoA <=> (25S)-3alpha,7alpha-Dihydroxy-5beta-cholestanoyl-CoA (R08739, EC 5.1.99.4). Catalysed by alpha-methylacyl-CoA racemase: AMACR.
(23) (25S)-3alpha,7alpha-Dihydroxy-5beta-cholestanoyl-CoA <=> (24E)-3alpha,7alpha-Dihydroxy-5beta-cholest-24-enoyl-CoA. Reaction R08740 (ACOX2), as in step 5 of reaction sequence 11.
(24) (24E)-3alpha,7alpha-Dihydroxy-5beta-cholest-24-enoyl-CoA <=> (24R,25R)-3alpha,7alpha,24-Trihydroxy-5beta-cholestanoyl-CoA. Reaction R04809 (HSD17B4), as in step 6 of reaction sequence 11.
(25) (24R,25R)-3alpha,7alpha,24-Trihydroxy-5beta-cholestanoyl-CoA <=> 3alpha,7alpha-Dihydroxy-5beta-24-oxocholestanoyl-CoA. Reaction R04810 (HSD17B4), as in step 7 of reaction sequence 11.
(26) 3alpha,7alpha-Dihydroxy-5beta-24-oxocholestanoyl-CoA <=> Chenodeoxycholoyl-CoA. Reaction R04811 (SCP2), as in step 8 of reaction sequence 11.
(27) Chenodeoxycholoyl-CoA <=> Chenodeoxycholate. Reaction R03974. No gene is listed for this step.

[Reaction sequence 57 (genes listed for only part of it)]
(1) trans,trans-Farnesyl diphosphate <=> Presqualene diphosphate. 2 trans,trans-Farnesyl diphosphate <=> Diphosphate + Presqualene diphosphate (R00702, EC 2.5.1.21). Catalysed by farnesyl-diphosphate farnesyltransferase: FDFT1 (104320689).
(2) Presqualene diphosphate <=> Squalene. Presqualene diphosphate + NADPH + H+ <=> Diphosphate + Squalene + NADP+ (R02872, EC 2.5.1.21). Catalysed by farnesyl-diphosphate farnesyltransferase: FDFT1.
(3) Squalene <=> (S)-2,3-Epoxysqualene. Squalene + Oxygen + [Reduced NADPH---hemoprotein reductase] <=> (S)-2,3-Epoxysqualene + [Oxidized NADPH---hemoprotein reductase] + H2O (R02874, EC 1.14.14.17). Catalysed by squalene monooxygenase: SQLE (104310485).
(4) (S)-2,3-Epoxysqualene <=> Lanosterol (R03199, EC 5.4.99.7). Catalysed by lanosterol synthase: LSS (104315455).
(5) Lanosterol <=> 4,4-Dimethyl-5alpha-cholesta-8,14,24-trien-3beta-ol. Lanosterol + 3 [Reduced NADPH---hemoprotein reductase] + 3 Oxygen <=> 4,4-Dimethyl-5alpha-cholesta-8,14,24-trien-3beta-ol + Formate + 3 [Oxidized NADPH---hemoprotein reductase] + 4 H2O (R05640, EC 1.14.14.154). Catalysed by sterol 14alpha-demethylase: CYP51A1 (104322344).
(6) 4,4-Dimethyl-5alpha-cholesta-8,14,24-trien-3beta-ol <=> 14-Demethyllanosterol. 14-Demethyllanosterol + NADP+ <=> 4,4-Dimethyl-5alpha-cholesta-8,14,24-trien-3beta-ol + NADPH + H+ (R05639, EC 1.3.1.70). Catalysed by Delta14-sterol reductase (lamin-B receptor): LBR (104311166).
(7) 14-Demethyllanosterol <=> 4alpha-Methylzymosterol-4-carboxylate. 14-Demethyllanosterol + 6 Ferrocytochrome b5 + 3 Oxygen + 6 H+ <=> 4alpha-Methylzymosterol-4-carboxylate + 6 Ferricytochrome b5 + 4 H2O (R07509, EC 1.14.18.9). Catalysed by methylsterol monooxygenase: MSMO1 (104311789).
(8) 4alpha-Methylzymosterol-4-carboxylate <=> 3-Keto-4-methylzymosterol. 4alpha-Methylzymosterol-4-carboxylate + NADP+ <=> 3-Keto-4-methylzymosterol + NADPH + H+ + CO2 (R07494, EC 1.1.1.170). Catalysed by sterol-4alpha-carboxylate 3-dehydrogenase (decarboxylating): NSDHL (104321247).
(9) 3-Keto-4-methylzymosterol <=> 4alpha-Methylzymosterol. 3-Keto-4-methylzymosterol + NADPH + H+ <=> 4alpha-Methylzymosterol + NADP+ (R07495, EC 1.1.1.270). Catalysed by 17beta-estradiol 17-dehydrogenase / 3beta-hydroxysteroid 3-dehydrogenase: HSD17B7 (104314838).
(10) 4alpha-Methylzymosterol <=> 4alpha-Carboxy-5alpha-cholesta-8,24-dien-3beta-ol. 4alpha-Methylzymosterol + 6 Ferrocytochrome b5 + 3 Oxygen + 6 H+ <=> 4alpha-Carboxy-5alpha-cholesta-8,24-dien-3beta-ol + 6 Ferricytochrome b5 + 4 H2O (R12403, EC 1.14.18.9). Catalysed by methylsterol monooxygenase: MSMO1.
(11) 4alpha-Carboxy-5alpha-cholesta-8,24-dien-3beta-ol <=> Zymosterone. 4alpha-Carboxy-5alpha-cholesta-8,24-dien-3beta-ol + NADP+ <=> Zymosterone + NADPH + H+ + CO2 (R12404, EC 1.1.1.170). Catalysed by sterol-4alpha-carboxylate 3-dehydrogenase (decarboxylating): NSDHL.
(12) Zymosterone <=> Zymosterol. Zymosterone + NADPH + H+ <=> Zymosterol + NADP+ (R12405, EC 1.1.1.270). Catalysed by 17beta-estradiol 17-dehydrogenase / 3beta-hydroxysteroid 3-dehydrogenase: HSD17B7.
(13) Zymosterol <=> 5alpha-Cholest-8-en-3beta-ol. Zymosterol + NADPH + H+ <=> 5alpha-Cholest-8-en-3beta-ol + NADP+ (R07498, EC 1.3.1.72). Catalysed by Delta24-sterol reductase: DHCR24 (104311120).
(14) 5alpha-Cholest-8-en-3beta-ol <=> Lathosterol. Reaction R03353. No gene is listed for this step.
(15) Lathosterol <=> 7-Dehydrocholesterol. Reaction R07215. No gene is listed for this step.
(16) 7-Dehydrocholesterol <=> Cholesterol. Cholesterol + NAD+ <=> 7-Dehydrocholesterol + NADH + H+ (R01451, EC 1.3.1.21). Catalysed by 7-dehydrocholesterol reductase: DHCR7 (104310554). Alternatively: Cholesterol + NADP+ <=> 7-Dehydrocholesterol + NADPH + H+ (R01456, EC 1.3.1.21). Catalysed by 7-dehydrocholesterol reductase: DHCR7.

[Reaction sequence 58 (genes listed for only part of it)]
(1) Dolichyl phosphate <=> N-Acetyl-D-glucosaminyldiphosphodolichol. UDP-N-acetyl-alpha-D-glucosamine + Dolichyl phosphate <=> UMP + N-Acetyl-D-glucosaminyldiphosphodolichol (R05969, EC 2.7.8.15). Catalysed by UDP-N-acetylglucosamine--dolichyl-phosphate N-acetylglucosaminephosphotransferase: DPAGT1 (104318820).
(2) N-Acetyl-D-glucosaminyldiphosphodolichol <=> N,N'-Chitobiosyldiphosphodolichol. UDP-N-acetyl-D-glucosamine + N-Acetyl-D-glucosaminyldiphosphodolichol <=> UDP + N,N'-Chitobiosyldiphosphodolichol (R05970, EC 2.4.1.141). Catalysed by beta-1,4-N-acetylglucosaminyltransferase: ALG13 (104318889); beta-1,4-N-acetylglucosaminyltransferase: ALG14 (104322054).
(3) N,N'-Chitobiosyldiphosphodolichol <=> (GlcNAc)2 (Man)1 (PP-Dol)1. GDP-D-mannose + N,N'-Chitobiosyldiphosphodolichol <=> GDP + G00003 (R05972, EC 2.4.1.142). Catalysed by beta-1,4-mannosyltransferase: ALG1 (104310813).
(4) (GlcNAc)2 (Man)1 (PP-Dol)1 <=> (GlcNAc)2 (Man)2 (PP-Dol)1. GDP-D-mannose + G00003 <=> GDP + G00004 (R05973, EC 2.4.1.132). Catalysed by alpha-1,3/alpha-1,6-mannosyltransferase: ALG2 (104321685).
(5) (GlcNAc)2 (Man)2 (PP-Dol)1 <=> (GlcNAc)2 (Man)3 (PP-Dol)1. GDP-D-mannose + G00004 <=> GDP + G00005 (R06238, EC 2.4.1.257). Catalysed by alpha-1,3/alpha-1,6-mannosyltransferase: ALG2.
(6) (GlcNAc)2 (Man)3 (PP-Dol)1 <=> (GlcNAc)2 (Man)4 (PP-Dol)1. G00005 + GDP-D-mannose <=> G10526 + GDP (R06127, EC 2.4.1.131). Catalysed by alpha-1,2-mannosyltransferase: ALG11 (104313087).
(7) (GlcNAc)2 (Man)4 (PP-Dol)1 <=> (GlcNAc)2 (Man)5 (PP-Dol)1. G10526 + GDP-D-mannose <=> G00006 + GDP (R06128, EC 2.4.1.131). Catalysed by alpha-1,2-mannosyltransferase: ALG11.
(8) (GlcNAc)2 (Man)5 (PP-Dol)1 <=> (GlcNAc)2 (Man)6 (PP-Dol)1. Reaction R06258. No gene is listed for this step.
(9) (GlcNAc)2 (Man)6 (PP-Dol)1 <=> (GlcNAc)2 (Man)7 (PP-Dol)1. Dolichyl phosphate D-mannose + G10595 <=> Dolichyl phosphate + G10596 (R06259, EC 2.4.1.259). Catalysed by alpha-1,2-mannosyltransferase: ALG9 (104319532).
(10) (GlcNAc)2 (Man)7 (PP-Dol)1 <=> (GlcNAc)2 (Man)8 (PP-Dol)1. Dolichyl phosphate D-mannose + G10596 <=> Dolichyl phosphate + G10597 (R06260, EC 2.4.1.260). Catalysed by alpha-1,6-mannosyltransferase: ALG12 (104311090).
(11) (GlcNAc)2 (Man)8 (PP-Dol)1 <=> (GlcNAc)2 (Man)9 (PP-Dol)1. Dolichyl phosphate D-mannose + G10597 <=> Dolichyl phosphate + G00007 (R06261, EC 2.4.1.261). Catalysed by alpha-1,2-mannosyltransferase: ALG9.
(12) From the substrate of step 1: Dolichyl phosphate <=> Dolichyl beta-D-glucosyl phosphate. UDP-glucose + Dolichyl phosphate <=> UDP + Dolichyl beta-D-glucosyl phosphate (R01005, EC 2.4.1.117). Catalysed by dolichyl-phosphate beta-glucosyltransferase: ALG5 (104318518).
(13) Dolichyl beta-D-glucosyl phosphate + (GlcNAc)2 (Man)9 (PP-Dol)1 <=> (Glc)1 (GlcNAc)2 (Man)9 (PP-Dol)1. Dolichyl D-glucosyl phosphate + G00007 <=> Dolichyl phosphate + G10598 (R06262, EC 2.4.1.267). Catalysed by alpha-1,3-glucosyltransferase: ALG6 (104315847).
(14) (Glc)1 (GlcNAc)2 (Man)9 (PP-Dol)1 <=> (Glc)2 (GlcNAc)2 (Man)9 (PP-Dol)1. Dolichyl D-glucosyl phosphate + G10598 <=> Dolichyl phosphate + G10599 (R06263, EC 2.4.1.265). Catalysed by alpha-1,3-glucosyltransferase: ALG8 (104323122).
(15) (Glc)2 (GlcNAc)2 (Man)9 (PP-Dol)1 <=> (Glc)3 (GlcNAc)2 (Man)9 (PP-Dol)1. Reaction R06264. No gene is listed for this step.

[Reaction sequence 59 (genes listed for only part of it)]
(1) Acetyl-CoA + Oxaloacetate <=> Citrate. Reaction R00351. No gene is listed for this step.
(2) Citrate <=> Isocitrate. Citrate <=> cis-Aconitate + H2O (R01325, EC 4.2.1.3). Catalysed by aconitate hydratase: ACO2 (104322192), ACO1 (104324684). Then: Isocitrate <=> cis-Aconitate + H2O (R01900, EC 4.2.1.3). Catalysed by aconitate hydratase: ACO2, ACO1. Alternatively: Citrate <=> Isocitrate (R01324, EC 4.2.1.3). Catalysed by aconitate hydratase: ACO2, ACO1.
(3) Isocitrate <=> 2-Oxoglutarate. Isocitrate + NADP+ <=> Oxalosuccinate + NADPH + H+ (R01899, EC 1.1.1.42). Catalysed by isocitrate dehydrogenase: IDH1 (104311850). Then: Oxalosuccinate <=> 2-Oxoglutarate + CO2 (R00268, EC 1.1.1.42). Catalysed by isocitrate dehydrogenase: IDH1. Alternatively: Isocitrate + NADP+ <=> 2-Oxoglutarate + CO2 + NADPH + H+ (R00267, EC 1.1.1.42). Catalysed by isocitrate dehydrogenase: IDH1. Alternatively: Isocitrate + NAD+ <=> 2-Oxoglutarate + CO2 + NADH + H+ (R00709, EC 1.1.1.41). Catalysed by isocitrate dehydrogenase (NAD+): IDH3A (104320850), IDH3B (104323588).
(4) 2-Oxoglutarate + Enzyme N6-(lipoyl)lysine => [Dihydrolipoyllysine-residue succinyltransferase] S-succinyldihydrolipoyllysine. Reaction R00621 (OGDH, OGDHL), as in step 1 of reaction sequence 16. Then: Reaction R03316 (OGDH, OGDHL), as in step 1 of reaction sequence 16. Alternatively: Reaction R01700 (OGDH, OGDHL), as in step 1 of reaction sequence 16.
(5) [Dihydrolipoyllysine-residue succinyltransferase] S-succinyldihydrolipoyllysine => Succinyl-CoA + Enzyme N6-(dihydrolipoyl)lysine. Reaction R02570 (DLST), as in step 2 of reaction sequence 16.
(6) Enzyme N6-(dihydrolipoyl)lysine <=> Enzyme N6-(lipoyl)lysine. Reaction R07618 (DLD), as in step 3 of reaction sequence 16.
(7) Succinyl-CoA <=> Succinate. Reaction R00432 (SUCLG1, SUCLA2, SUCLG2), as in step 4 of reaction sequence 16. Alternatively: Reaction R00727 (SUCLG1, SUCLA2, SUCLG2), as in step 4 of reaction sequence 16.
(8) Succinate <=> Fumarate. Reaction R02164 (SDHA, SDHB, SDHC, SDHD), as in step 5 of reaction sequence 16.
(9) Fumarate <=> (S)-Malate. Reaction R01082 (FH), as in step 6 of reaction sequence 16.
(10) (S)-Malate <=> Oxaloacetate. Reaction R00342 (MDH1, MDH2), as in step 7 of reaction sequence 16.

[Reaction sequence 60]
(1) 5-Phospho-alpha-D-ribose 1-diphosphate + L-Glutamine <=> 5-Phosphoribosylamine. 5-Phosphoribosylamine + Diphosphate + L-Glutamate <=> L-Glutamine + 5-Phospho-alpha-D-ribose 1-diphosphate + H2O (R01072, EC 2.4.2.14). Catalysed by amidophosphoribosyltransferase: PPAT (104310927).
(2) 5-Phosphoribosylamine <=> 5'-Phosphoribosylglycinamide. ATP + 5-Phosphoribosylamine + Glycine <=> ADP + Orthophosphate + 5'-Phosphoribosylglycinamide (R04144, EC 6.3.4.13). Catalysed by phosphoribosylamine--glycine ligase / phosphoribosylglycinamide formyltransferase / phosphoribosylformylglycinamidine cyclo-ligase: GART (104310807), 104317815.
(3) 5'-Phosphoribosylglycinamide <=> 5'-Phosphoribosyl-N-formylglycinamide. 10-Formyltetrahydrofolate + 5'-Phosphoribosylglycinamide <=> Tetrahydrofolate + 5'-Phosphoribosyl-N-formylglycinamide (R04325, EC 2.1.2.2). Catalysed by phosphoribosylamine--glycine ligase / phosphoribosylglycinamide formyltransferase / phosphoribosylformylglycinamidine cyclo-ligase: GART, 104317815.

Name of this pathway: Metabolic pathways - Haliaeetus albicilla (white-tailed eagle)
KEGG pathway hald01100
